# Citrate cycle (TCA cycle) - Sphingobium sp. SYK-6
KEGG pathway ssy00020
Organism: Sphingobium sp. SYK-6 (Prokaryotes > Bacteria > Alphaproteobacteria > Sphingobium)
Projected from a reference pathway through KEGG orthologs, so not all of it need apply to this organism.
Class: Metabolism > Carbohydrate metabolism

The citrate cycle (TCA cycle, Krebs cycle) is an important aerobic pathway for the final steps of the oxidation of carbohydrates and fatty acids. The cycle starts with acetyl-CoA, the activated form of acetate, derived from glycolysis and pyruvate oxidation for carbohydrates and from beta oxidation of fatty acids. The two-carbon acetyl group in acetyl-CoA is transferred to the four-carbon compound of oxaloacetate to form the six-carbon compound of citrate. In a series of reactions two carbons in citrate are oxidized to CO2 and the reaction pathway supplies NADH for use in the oxidative phosphorylation and other metabolic processes. The pathway also supplies important precursor metabolites including 2-oxoglutarate. At the end of the cycle the remaining four-carbon part is transformed back to oxaloacetate. According to the genome sequence data, many organisms seem to lack genes for the full cycle, but contain genes for specific segments.

Citrate cycle (TCA cycle, Krebs cycle) (module M00009, complete in this genome)
Step 1: Acetyl-CoA + Oxaloacetate <=> Citrate. Citrate + CoA <=> Acetyl-CoA + H2O + Oxaloacetate (R00351, EC 2.3.3.1). Catalysed by citrate synthase: gltA (SLG_25260).
Step 2: Citrate <=> Isocitrate. Citrate <=> cis-Aconitate + H2O (R01325, EC 4.2.1.3). Catalysed by aconitate hydratase: acnA (SLG_37460), SLG_11220. Then: Isocitrate <=> cis-Aconitate + H2O (R01900, EC 4.2.1.3). Catalysed by aconitate hydratase: acnA, SLG_11220. Alternatively: Citrate <=> Isocitrate (R01324, EC 4.2.1.3). Catalysed by aconitate hydratase: acnA, SLG_11220.
Step 3: Isocitrate => 2-Oxoglutarate. Isocitrate + NADP+ <=> Oxalosuccinate + NADPH + H+ (R01899, EC 1.1.1.42). Catalysed by isocitrate dehydrogenase: icd (SLG_15400). Then: Oxalosuccinate <=> 2-Oxoglutarate + CO2 (R00268, EC 1.1.1.42). Catalysed by isocitrate dehydrogenase: icd. Alternatively: Isocitrate + NADP+ <=> 2-Oxoglutarate + CO2 + NADPH + H+ (R00267, EC 1.1.1.42). Catalysed by isocitrate dehydrogenase: icd.
Step 4: 2-Oxoglutarate + Enzyme N6-(lipoyl)lysine => [Dihydrolipoyllysine-residue succinyltransferase] S-succinyldihydrolipoyllysine. 2-Oxoglutarate + Thiamin diphosphate <=> 3-Carboxy-1-hydroxypropyl-ThPP + CO2 (R00621, EC 1.2.4.2). Catalysed by 2-oxoglutarate dehydrogenase E1 component: sucA (SLG_00730). Then: 3-Carboxy-1-hydroxypropyl-ThPP + Enzyme N6-(lipoyl)lysine <=> [Dihydrolipoyllysine-residue succinyltransferase] S-succinyldihydrolipoyllysine + Thiamin diphosphate (R03316, EC 1.2.4.2). Catalysed by 2-oxoglutarate dehydrogenase E1 component: sucA. Alternatively: 2-Oxoglutarate + Enzyme N6-(lipoyl)lysine <=> [Dihydrolipoyllysine-residue succinyltransferase] S-succinyldihydrolipoyllysine + CO2 (R01700, EC 1.2.4.2). Catalysed by 2-oxoglutarate dehydrogenase E1 component: sucA.
Step 5: [Dihydrolipoyllysine-residue succinyltransferase] S-succinyldihydrolipoyllysine <=> Succinyl-CoA + Enzyme N6-(dihydrolipoyl)lysine. Succinyl-CoA + Enzyme N6-(dihydrolipoyl)lysine <=> CoA + [Dihydrolipoyllysine-residue succinyltransferase] S-succinyldihydrolipoyllysine (R02570, EC 2.3.1.61). Catalysed by 2-oxoglutarate dehydrogenase E2 component (dihydrolipoamide succinyltransferase): sucB (SLG_00740).
Step 6: Enzyme N6-(dihydrolipoyl)lysine <=> Enzyme N6-(lipoyl)lysine. Enzyme N6-(dihydrolipoyl)lysine + NAD+ <=> Enzyme N6-(lipoyl)lysine + NADH + H+ (R07618, EC 1.8.1.4). Catalysed by dihydrolipoyl dehydrogenase: pdhD (SLG_00750), lpd (SLG_09680), pdhD (SLG_36250).
Step 7: Succinyl-CoA <=> Succinate. ATP + Succinate + CoA <=> ADP + Orthophosphate + Succinyl-CoA (R00405, EC 6.2.1.5). Catalysed by succinyl-CoA synthetase alpha subunit: sucD (SLG_00720); succinyl-CoA synthetase beta subunit: sucC (SLG_32000).
Step 8: Succinate <=> Fumarate. Quinone + Succinate <=> Hydroquinone + Fumarate (R02164, EC 1.3.5.1). Catalysed by succinate dehydrogenase flavoprotein subunit: sdhA (SLG_11950); succinate dehydrogenase iron-sulfur subunit: sdhB (SLG_00660); succinate dehydrogenase cytochrome b subunit: sdhC (SLG_11930); succinate dehydrogenase membrane anchor subunit: sdhD (SLG_11940).
Step 9: Fumarate <=> (S)-Malate. (S)-Malate <=> Fumarate + H2O (R01082, EC 4.2.1.2). Catalysed by fumarate hydratase, class I: SLG_04850; fumarate hydratase, class II: fumC (SLG_09610).
Step 10: (S)-Malate <=> Oxaloacetate. (S)-Malate + NAD+ <=> Oxaloacetate + NADH + H+ (R00342, EC 1.1.1.37). Catalysed by malate dehydrogenase: mdh (SLG_00710).

Pyruvate oxidation, pyruvate => acetyl-CoA (module M00307, complete in this genome)
Step 1: Pyruvate + Thiamin diphosphate => 2-(alpha-Hydroxyethyl)thiamine diphosphate. Pyruvate + Thiamin diphosphate <=> 2-(alpha-Hydroxyethyl)thiamine diphosphate + CO2 (R00014, EC 1.2.4.1). Catalysed by pyruvate dehydrogenase E1 component subunit alpha: pdhA (SLG_24000), pdhA (SLG_18960); pyruvate dehydrogenase E1 component subunit beta: pdhB (SLG_23990), pdhB (SLG_18970); pyruvate dehydrogenase E1 component: SLG_11810.
Step 2: 2-(alpha-Hydroxyethyl)thiamine diphosphate + Enzyme N6-(lipoyl)lysine <=> [Dihydrolipoyllysine-residue acetyltransferase] S-acetyldihydrolipoyllysine + Thiamin diphosphate (R03270, EC 1.2.4.1). Catalysed by pyruvate dehydrogenase E1 component subunit alpha: pdhA; pyruvate dehydrogenase E1 component subunit beta: pdhB; pyruvate dehydrogenase E1 component: SLG_11810.
Step 3: [Dihydrolipoyllysine-residue acetyltransferase] S-acetyldihydrolipoyllysine <=> Acetyl-CoA + Enzyme N6-(dihydrolipoyl)lysine. Acetyl-CoA + Enzyme N6-(dihydrolipoyl)lysine <=> CoA + [Dihydrolipoyllysine-residue acetyltransferase] S-acetyldihydrolipoyllysine (R02569, EC 2.3.1.12). Catalysed by pyruvate dehydrogenase E2 component (dihydrolipoyllysine-residue acetyltransferase): SLG_18980, pdhC (SLG_36230).
  Alternative to steps 1-3: Pyruvate => Acetyl-CoA. Pyruvate + CoA + NAD+ <=> Acetyl-CoA + CO2 + NADH + H+ (R00209, EC 1.2.1.104). Catalysed by pyruvate dehydrogenase E1 component subunit alpha: pdhA; pyruvate dehydrogenase E1 component subunit beta: pdhB; pyruvate dehydrogenase E1 component: SLG_11810; dihydrolipoyl dehydrogenase: pdhD, lpd; pyruvate dehydrogenase E2 component (dihydrolipoyllysine-residue acetyltransferase): SLG_18980, pdhC.
Step 4: Enzyme N6-(dihydrolipoyl)lysine <=> Enzyme N6-(lipoyl)lysine. Reaction R07618 (pdhD, lpd), as in step 6 of module M00009.

Further reactions
  Oxaloacetate => Phosphoenolpyruvate. ATP + Oxaloacetate <=> ADP + Phosphoenolpyruvate + CO2 (R00341, EC 4.1.1.49). Catalysed by phosphoenolpyruvate carboxykinase (ATP): pckA (SLG_14800).

Compounds on the reference map, across all species
Pyruvate; Acetyl-CoA; 2-Oxoglutarate; Oxaloacetate; Succinate; Thiamin diphosphate; Phosphoenolpyruvate; Succinyl-CoA; Fumarate; (S)-Malate; Citrate; Isocitrate; cis-Aconitate; 2-(alpha-Hydroxyethyl)thiamine diphosphate; Oxalosuccinate; 3-Carboxy-1-hydroxypropyl-ThPP; Enzyme N6-(lipoyl)lysine; Enzyme N6-(dihydrolipoyl)lysine; [Dihydrolipoyllysine-residue succinyltransferase] S-succinyldihydrolipoyllysine; [Dihydrolipoyllysine-residue acetyltransferase] S-acetyldihydrolipoyllysine

Modules complete in this genome
  Citrate cycle, first carbon oxidation, oxaloacetate => 2-oxoglutarate (M00010)
  Citrate cycle, second carbon oxidation, 2-oxoglutarate => oxaloacetate (M00011)
  Gluconeogenesis, oxaloacetate => fructose-6P (M00003)
  Citrate cycle (TCA cycle, Krebs cycle) (M00009)
  Pyruvate oxidation, pyruvate => acetyl-CoA (M00307)

Related pathways
  Glycolysis / Gluconeogenesis; Ascorbate and aldarate metabolism; Fatty acid biosynthesis; Fatty acid degradation; Oxidative phosphorylation; Arginine biosynthesis; Alanine, aspartate and glutamate metabolism; Valine, leucine and isoleucine degradation; Tyrosine metabolism; D-Amino acid metabolism; Glyoxylate and dicarboxylate metabolism
